AGORA2 Anaerotruncus colihominis DSM 17241: Pyrimidine synthesis
Organism: Anaerotruncus colihominis DSM 17241
6 reactions and 9 genes.

1. CTP Synthase (Glutamine) (CTPS2), EC 6.3.4.2
   ATP + L-glutamine + H2O + UTP → ADP + CTP + L-glutamate + 2 H+ + phosphate  (cytosol)
   Genes: 445972.6.602_19.peg

2. thymidine kinase GTPThymidine (TMDK2), EC 2.7.1.21
   GTP + Thymidine → dTMP + GDP + H+  (cytosol)

3. Uridine Kinase (ATP:Uridine) (URIK1), EC 2.7.1.213, 2.7.1.48
   ATP + Uridine → ADP + H+ + UMP  (cytosol)
   Genes: 445972.6.peg.2780

4. uridine kinase (GTP:Uridine) (URIK2), EC 2.7.1.48
   GTP + Uridine → GDP + H+ + UMP  (cytosol)
   Genes: 445972.6.peg.2780

5. uridine kinase (ITP:Uridine) (URIK3), EC 2.7.1.48
   ITP(3-) + Uridine → H+ + IDP(3-) + UMP  (cytosol)
   Genes: 445972.6.peg.2780

6. yUMP synthetase (YUMPS), EC 4.2.1.70
   alpha-D-Ribose 5-phosphate + uracil ⇌ H2O + Pseudouridine 5-phosphate  (cytosol)
   Genes: (445972.6.peg.1263 and 445972.6.peg.1993 and 445972.6.peg.2425 and 445972.6.peg.3194 and 445972.6.peg.3504) or (445972.6.peg.1263 and 445972.6.peg.2411 and 445972.6.peg.3194) or (445972.6.peg.1263 and 445972.6.peg.2574 and 445972.6.peg.3194)

Genes: 445972.6.602_19.peg, 445972.6.peg.2780, 445972.6.peg.1263, 445972.6.peg.1993, 445972.6.peg.2425, 445972.6.peg.3194, 445972.6.peg.3504, 445972.6.peg.2411, 445972.6.peg.2574